Cardiolipin Biosynthesis CL(13:0/21:0/23:0/25:0) (PW197609)

Organism: Homo sapiens
Category: Metabolic

Summary
Cardiolipin (CL) is an important component of the inner mitochondrial membrane where it constitutes about 20% of the total lipid composition. It is essential for the optimal function of numerous enzymes that are involved in mitochondrial energy metabolism (Wikipedia). Cardiolipin biosynthesis occurs mainly in the mitochondria, but there also exists an alternative synthesis route for CDP-diacylglycerol that takes place in the endoplasmic reticulum. This second route may supplement this pathway. All membrane-localized enzymes are coloured dark green in the image. First, dihydroxyacetone phosphate (or glycerone phosphate) from glycolysis is used by the cytosolic enzyme glycerol-3-phosphate dehydrogenase [NAD(+)] to synthesize sn-glycerol 3-phosphate. Second, the mitochondrial outer membrane enzyme glycerol-3-phosphate acyltransferase esterifies an acyl-group to the sn-1 position of sn-glycerol 3-phosphate to form 1-acyl-sn-glycerol 3-phosphate (lysophosphatidic acid or LPA). Third, the enzyme 1-acyl-sn-glycerol-3-phosphate acyltransferase converts LPA into phosphatidic acid (PA or 1,2-diacyl-sn-glycerol 3-phosphate) by esterifying an acyl-group to the sn-2 position of the glycerol backbone. PA is then transferred to the inner mitochondrial membrane to continue cardiolipin synthesis. Fourth, magnesium-dependent phosphatidate cytidylyltransferase catalyzes the conversion of PA into CDP-diacylglycerol. Fifth, CDP-diacylglycerol--glycerol-3-phosphate 3-phosphatidyltransferase synthesizes phosphatidylglycerophosphate (PGP). Sixth, phosphatidylglycerophosphatase and protein-tyrosine phosphatase dephosphorylates PGP to form phosphatidylglycerol (PG). Last, cardiolipin synthase catalyzes the synthesis of cardiolipin by transferring a phosphatidyl group from a second CDP-diacylglycerol to PG. It requires a divalent metal cation cofactor.

References
PMID 16678169, PMID 21173190, PMID 22409430, PMID 16460752